Biosynthesis of amino acids - Pseudomonas sp. StFLB209
KEGG pathway pses01230
Organism: Pseudomonas sp. StFLB209 (Prokaryotes > Bacteria > other Gammaproteobacteria > Pseudomonas)
Genes are placed on KEGG's reference pathway by orthology. The organism may not use every step.
Class: Pathway map

Valine/isoleucine biosynthesis, pyruvate => valine / 2-oxobutanoate => isoleucine (module M00019, complete in this genome):
(1) Pyruvate => (S)-2-Acetolactate. (S)-2-Acetolactate + CO2 <=> 2 Pyruvate (R00226, EC 2.2.1.6). Catalysed by acetolactate synthase I/II/III large subunit: PSCI_0446, PSCI_0905, PSCI_0961; acetolactate synthase I/III small subunit: ilvH (PSCI_0960).
(2) (S)-2-Acetolactate <=> 3-Hydroxy-3-methyl-2-oxobutanoic acid (R05071, EC 1.1.1.86). Catalysed by ketol-acid reductoisomerase: PSCI_0959.
(3) 3-Hydroxy-3-methyl-2-oxobutanoic acid => (R)-2,3-Dihydroxy-3-methylbutanoate. (R)-2,3-Dihydroxy-3-methylbutanoate + NADP+ <=> 3-Hydroxy-3-methyl-2-oxobutanoic acid + NADPH + H+ (R04440, EC 1.1.1.86). Catalysed by ketol-acid reductoisomerase: PSCI_0959.
- Alternative to steps 2-3: (S)-2-Acetolactate => (R)-2,3-Dihydroxy-3-methylbutanoate. (R)-2,3-Dihydroxy-3-methylbutanoate + NADP+ <=> (S)-2-Acetolactate + NADPH + H+ (R04439, EC 1.1.1.86). Catalysed by ketol-acid reductoisomerase: PSCI_0959.
(4) (R)-2,3-Dihydroxy-3-methylbutanoate => 3-Methyl-2-oxobutanoic acid. (R)-2,3-Dihydroxy-3-methylbutanoate <=> 3-Methyl-2-oxobutanoic acid + H2O (R04441, EC 4.2.1.9). Catalysed by dihydroxy-acid dehydratase: PSCI_2165.
(5) 3-Methyl-2-oxobutanoic acid <=> L-Valine. L-Valine + 2-Oxoglutarate <=> 3-Methyl-2-oxobutanoic acid + L-Glutamate (R01214, EC 2.6.1.42). Catalysed by branched-chain amino acid aminotransferase: PSCI_0641.
(6) New starting compound: 2-Oxobutanoate => (S)-2-Aceto-2-hydroxybutanoate. Pyruvate + 2-Oxobutanoate <=> (S)-2-Aceto-2-hydroxybutanoate + CO2 (R08648, EC 2.2.1.6). Catalysed by acetolactate synthase I/II/III large subunit: PSCI_0446, PSCI_0905, PSCI_0961; acetolactate synthase I/III small subunit: ilvH.
(7) (S)-2-Aceto-2-hydroxybutanoate <=> (R)-3-Hydroxy-3-methyl-2-oxopentanoate (R05069, EC 1.1.1.86). Catalysed by ketol-acid reductoisomerase: PSCI_0959.
(8) (R)-3-Hydroxy-3-methyl-2-oxopentanoate => (R)-2,3-Dihydroxy-3-methylpentanoate. (R)-2,3-Dihydroxy-3-methylpentanoate + NADP+ <=> (R)-3-Hydroxy-3-methyl-2-oxopentanoate + NADPH + H+ (R05068, EC 1.1.1.86). Catalysed by ketol-acid reductoisomerase: PSCI_0959.
(9) (R)-2,3-Dihydroxy-3-methylpentanoate => (S)-3-Methyl-2-oxopentanoic acid. (R)-2,3-Dihydroxy-3-methylpentanoate <=> (S)-3-Methyl-2-oxopentanoic acid + H2O (R05070, EC 4.2.1.9). Catalysed by dihydroxy-acid dehydratase: PSCI_2165.
(10) (S)-3-Methyl-2-oxopentanoic acid <=> L-Isoleucine. L-Isoleucine + 2-Oxoglutarate <=> (S)-3-Methyl-2-oxopentanoic acid + L-Glutamate (R02199, EC 2.6.1.42). Catalysed by branched-chain amino acid aminotransferase: PSCI_0641.

Lysine biosynthesis, succinyl-DAP pathway, aspartate => lysine (module M00016, complete in this genome):
(1) L-Aspartate => 4-Phospho-L-aspartate. ATP + L-Aspartate <=> ADP + 4-Phospho-L-aspartate (R00480, EC 2.7.2.4). Catalysed by aspartate kinase: PSCI_0156.
(2) 4-Phospho-L-aspartate => L-Aspartate 4-semialdehyde. L-Aspartate 4-semialdehyde + Orthophosphate + NADP+ <=> 4-Phospho-L-aspartate + NADPH + H+ (R02291, EC 1.2.1.11). Catalysed by aspartate-semialdehyde dehydrogenase: PSCI_3814.
(3) L-Aspartate 4-semialdehyde => (2S,4S)-4-Hydroxy-2,3,4,5-tetrahydrodipicolinate. L-Aspartate 4-semialdehyde + Pyruvate <=> (2S,4S)-4-Hydroxy-2,3,4,5-tetrahydrodipicolinate + H2O (R10147, EC 4.3.3.7). Catalysed by 4-hydroxy-tetrahydrodipicolinate synthase: PSCI_1793, PSCI_2440, PSCI_2496, PSCI_3280, PSCI_4187, PSCI_4545, PSCI_4775.
(4) (2S,4S)-4-Hydroxy-2,3,4,5-tetrahydrodipicolinate => 2,3,4,5-Tetrahydrodipicolinate. 2,3,4,5-Tetrahydrodipicolinate + NAD+ + H2O <=> (2S,4S)-4-Hydroxy-2,3,4,5-tetrahydrodipicolinate + NADH + H+ (R04198, EC 1.17.1.8). Catalysed by 4-hydroxy-tetrahydrodipicolinate reductase: PSCI_2738. Alternatively: 2,3,4,5-Tetrahydrodipicolinate + NADP+ + H2O <=> (2S,4S)-4-Hydroxy-2,3,4,5-tetrahydrodipicolinate + NADPH + H+ (R04199, EC 1.17.1.8). Catalysed by 4-hydroxy-tetrahydrodipicolinate reductase: PSCI_2738.
(5) 2,3,4,5-Tetrahydrodipicolinate => N-Succinyl-2-L-amino-6-oxoheptanedioate. Succinyl-CoA + 2,3,4,5-Tetrahydrodipicolinate + H2O <=> CoA + N-Succinyl-2-L-amino-6-oxoheptanedioate (R04365, EC 2.3.1.117). Catalysed by 2,3,4,5-tetrahydropyridine-2,6-dicarboxylate N-succinyltransferase: PSCI_3145.
(6) N-Succinyl-2-L-amino-6-oxoheptanedioate => N-Succinyl-LL-2,6-diaminoheptanedioate. N-Succinyl-LL-2,6-diaminoheptanedioate + 2-Oxoglutarate <=> N-Succinyl-2-L-amino-6-oxoheptanedioate + L-Glutamate (R04475, EC 2.6.1.17). Catalysed by acetylornithine/N-succinyldiaminopimelate aminotransferase: PSCI_4263; N-succinyldiaminopimelate aminotransferase: PSCI_3148.
(7) N-Succinyl-LL-2,6-diaminoheptanedioate => LL-2,6-Diaminoheptanedioate. N-Succinyl-LL-2,6-diaminoheptanedioate + H2O <=> Succinate + LL-2,6-Diaminoheptanedioate (R02734, EC 3.5.1.18). Catalysed by succinyl-diaminopimelate desuccinylase: PSCI_3141.
(8) LL-2,6-Diaminoheptanedioate <=> meso-2,6-Diaminoheptanedioate (R02735, EC 5.1.1.7). Catalysed by diaminopimelate epimerase: dapF (PSCI_1500), PSCI_3376.
(9) meso-2,6-Diaminoheptanedioate => L-Lysine. meso-2,6-Diaminoheptanedioate <=> L-Lysine + CO2 (R00451, EC 4.1.1.20). Catalysed by diaminopimelate decarboxylase: PSCI_1499.

Histidine biosynthesis, PRPP => histidine (module M00026, complete in this genome):
(1) 5-Phospho-alpha-D-ribose 1-diphosphate => 1-(5-Phospho-D-ribosyl)-ATP. 1-(5-Phospho-D-ribosyl)-ATP + Diphosphate <=> ATP + 5-Phospho-alpha-D-ribose 1-diphosphate (R01071, EC 2.4.2.17). Catalysed by ATP phosphoribosyltransferase: hisG (PSCI_2825); ATP phosphoribosyltransferase regulatory subunit: hisZ (PSCI_2367).
(2) 1-(5-Phospho-D-ribosyl)-ATP => Phosphoribosyl-AMP. 1-(5-Phospho-D-ribosyl)-ATP + H2O <=> Phosphoribosyl-AMP + Diphosphate (R04035, EC 3.6.1.31). Catalysed by phosphoribosyl-ATP pyrophosphohydrolase: hisE (PSCI_2209).
(3) Phosphoribosyl-AMP => 5-(5-Phospho-D-ribosylaminoformimino)-1-(5-phosphoribosyl)-imidazole-4-carboxamide. Phosphoribosyl-AMP + H2O <=> 5-(5-Phospho-D-ribosylaminoformimino)-1-(5-phosphoribosyl)-imidazole-4-carboxamide (R04037, EC 3.5.4.19). Catalysed by phosphoribosyl-AMP cyclohydrolase: hisI (PSCI_2210).
(4) 5-(5-Phospho-D-ribosylaminoformimino)-1-(5-phosphoribosyl)-imidazole-4-carboxamide <=> N-(5'-Phospho-D-1'-ribulosylformimino)-5-amino-1-(5''-phospho-D-ribosyl)-4-imidazolecarboxamide (R04640, EC 5.3.1.16). Catalysed by phosphoribosylformimino-5-aminoimidazole carboxamide ribotide isomerase: hisA (PSCI_1334).
(5) N-(5'-Phospho-D-1'-ribulosylformimino)-5-amino-1-(5''-phospho-D-ribosyl)-4-imidazolecarboxamide => D-erythro-1-(Imidazol-4-yl)glycerol 3-phosphate. N-(5'-Phospho-D-1'-ribulosylformimino)-5-amino-1-(5''-phospho-D-ribosyl)-4-imidazolecarboxamide + L-Glutamine <=> D-erythro-1-(Imidazol-4-yl)glycerol 3-phosphate + 1-(5'-Phosphoribosyl)-5-amino-4-imidazolecarboxamide + L-Glutamate (R04558, EC 4.3.2.10). Catalysed by imidazole glycerol-phosphate synthase subunit HisF: PSCI_1333; imidazole glycerol-phosphate synthase subunit HisH: hisH (PSCI_1336).
(6) D-erythro-1-(Imidazol-4-yl)glycerol 3-phosphate => 3-(Imidazol-4-yl)-2-oxopropyl phosphate. D-erythro-1-(Imidazol-4-yl)glycerol 3-phosphate <=> 3-(Imidazol-4-yl)-2-oxopropyl phosphate + H2O (R03457, EC 4.2.1.19). Catalysed by imidazoleglycerol-phosphate dehydratase: hisB (PSCI_1337).
(7) 3-(Imidazol-4-yl)-2-oxopropyl phosphate => L-Histidinol phosphate. L-Histidinol phosphate + 2-Oxoglutarate <=> 3-(Imidazol-4-yl)-2-oxopropyl phosphate + L-Glutamate (R03243, EC 2.6.1.9). Catalysed by histidinol-phosphate aminotransferase: PSCI_2827.
(8) L-Histidinol phosphate => L-Histidinol. L-Histidinol phosphate + H2O <=> L-Histidinol + Orthophosphate (R03013, EC 3.1.3.15). Catalysed by histidinol-phosphatase: PSCI_4672.
(9) L-Histidinol => L-Histidinal. L-Histidinol + NAD+ <=> L-Histidinal + NADH + H+ (R03012, EC 1.1.1.23). Catalysed by histidinol dehydrogenase: hisD (PSCI_2826).
(10) L-Histidinal => L-Histidine. L-Histidinal + H2O + NAD+ <=> L-Histidine + NADH + H+ (R01163, EC 1.1.1.23). Catalysed by histidinol dehydrogenase: hisD.

Shikimate pathway, phosphoenolpyruvate + erythrose-4P => chorismate (module M00022, complete in this genome):
(1) Phosphoenolpyruvate + D-Erythrose 4-phosphate => 2-Dehydro-3-deoxy-D-arabino-heptonate 7-phosphate. Phosphoenolpyruvate + D-Erythrose 4-phosphate + H2O <=> 2-Dehydro-3-deoxy-D-arabino-heptonate 7-phosphate + Orthophosphate (R01826, EC 2.5.1.54). Catalysed by 3-deoxy-7-phosphoheptulonate synthase: PSCI_0324, PSCI_4022, PSCI_4847.
(2) 2-Dehydro-3-deoxy-D-arabino-heptonate 7-phosphate => 3-Dehydroquinate. 2-Dehydro-3-deoxy-D-arabino-heptonate 7-phosphate <=> 3-Dehydroquinate + Orthophosphate (R03083, EC 4.2.3.4). Catalysed by 3-dehydroquinate synthase: aroB (PSCI_2236).
(3) 3-Dehydroquinate => 3-Dehydroshikimate. 3-Dehydroquinate <=> 3-Dehydroshikimate + H2O (R03084, EC 4.2.1.10). Catalysed by 3-dehydroquinate dehydratase II: PSCI_2430.
(4) 3-Dehydroshikimate => Shikimate. Shikimate + NADP+ <=> 3-Dehydroshikimate + NADPH + H+ (R02413, EC 1.1.1.25). Catalysed by shikimate dehydrogenase: aroE (PSCI_1685), PSCI_3979.
(5) Shikimate => Shikimate 3-phosphate. ATP + Shikimate <=> ADP + Shikimate 3-phosphate (R02412, EC 2.7.1.71). Catalysed by shikimate kinase: aroK (PSCI_2235).
(6) Shikimate 3-phosphate => 5-O-(1-Carboxyvinyl)-3-phosphoshikimate. Phosphoenolpyruvate + Shikimate 3-phosphate <=> Orthophosphate + 5-O-(1-Carboxyvinyl)-3-phosphoshikimate (R03460, EC 2.5.1.19). Catalysed by 3-phosphoshikimate 1-carboxyvinyltransferase: PSCI_5292; cyclohexadieny/prephenate dehydrogenase / 3-phosphoshikimate 1-carboxyvinyltransferase: PSCI_0345.
(7) 5-O-(1-Carboxyvinyl)-3-phosphoshikimate => Chorismate. 5-O-(1-Carboxyvinyl)-3-phosphoshikimate <=> Chorismate + Orthophosphate (R01714, EC 4.2.3.5). Catalysed by chorismate synthase: PSCI_3696.

Tryptophan biosynthesis, chorismate => tryptophan (module M00023, complete in this genome):
(1) Chorismate => Anthranilate. Chorismate + Ammonia <=> Anthranilate + Pyruvate + H2O (R00985, EC 4.1.3.27). Catalysed by anthranilate synthase component I: PSCI_1223; anthranilate synthase component II: PSCI_1221. Alternatively: Chorismate + L-Glutamine <=> Anthranilate + Pyruvate + L-Glutamate (R00986, EC 4.1.3.27). Catalysed by anthranilate synthase component I: PSCI_1223; anthranilate synthase component II: PSCI_1221.
(2) Anthranilate => N-(5-Phospho-D-ribosyl)anthranilate. N-(5-Phospho-D-ribosyl)anthranilate + Diphosphate <=> Anthranilate + 5-Phospho-alpha-D-ribose 1-diphosphate (R01073, EC 2.4.2.18). Catalysed by anthranilate phosphoribosyltransferase: trpD (PSCI_1220).
(3) N-(5-Phospho-D-ribosyl)anthranilate <=> 1-(2-Carboxyphenylamino)-1-deoxy-D-ribulose 5-phosphate (R03509, EC 5.3.1.24). Catalysed by phosphoribosylanthranilate isomerase: PSCI_5578.
(4) 1-(2-Carboxyphenylamino)-1-deoxy-D-ribulose 5-phosphate => Indoleglycerol phosphate. 1-(2-Carboxyphenylamino)-1-deoxy-D-ribulose 5-phosphate <=> Indoleglycerol phosphate + CO2 + H2O (R03508, EC 4.1.1.48). Catalysed by indole-3-glycerol phosphate synthase: trpC (PSCI_1219).
(5) Indoleglycerol phosphate => L-Tryptophan. L-Serine + Indoleglycerol phosphate <=> L-Tryptophan + D-Glyceraldehyde 3-phosphate + H2O (R02722, EC 4.2.1.20). Catalysed by tryptophan synthase alpha chain: trpA (PSCI_1678); tryptophan synthase beta chain: PSCI_1677.

Ornithine biosynthesis, glutamate => ornithine (module M00028, complete in this genome):
(1) L-Glutamate => N-Acetyl-L-glutamate. Acetyl-CoA + L-Glutamate <=> CoA + N-Acetyl-L-glutamate (R00259, EC 2.3.1.1). Catalysed by glutamate N-acetyltransferase / amino-acid N-acetyltransferase: argJ (PSCI_2880); amino-acid N-acetyltransferase: PSCI_1427.
(2) N-Acetyl-L-glutamate => N-Acetyl-L-glutamate 5-phosphate. ATP + N-Acetyl-L-glutamate <=> ADP + N-Acetyl-L-glutamate 5-phosphate (R02649, EC 2.7.2.8). Catalysed by acetylglutamate kinase: PSCI_1586.
(3) N-Acetyl-L-glutamate 5-phosphate => N-Acetyl-L-glutamate 5-semialdehyde. N-Acetyl-L-glutamate 5-semialdehyde + Orthophosphate + NADP+ <=> N-Acetyl-L-glutamate 5-phosphate + NADPH + H+ (R03443, EC 1.2.1.38). Catalysed by N-acetyl-gamma-glutamyl-phosphate reductase: argC (PSCI_2612), argC (PSCI_4750).
(4) N-Acetyl-L-glutamate 5-semialdehyde => N-Acetylornithine. N-Acetylornithine + 2-Oxoglutarate <=> N-Acetyl-L-glutamate 5-semialdehyde + L-Glutamate (R02283, EC 2.6.1.11). Catalysed by acetylornithine/N-succinyldiaminopimelate aminotransferase: PSCI_4263.
(5) N-Acetylornithine => L-Ornithine. N-Acetylornithine + H2O <=> Acetate + L-Ornithine (R00669, EC 3.5.1.16). Catalysed by acetylornithine deacetylase: PSCI_1428. Alternatively: N-Acetylornithine + L-Glutamate <=> L-Ornithine + N-Acetyl-L-glutamate (R02282, EC 2.3.1.35). Catalysed by glutamate N-acetyltransferase / amino-acid N-acetyltransferase: argJ.

Glycolysis, core module involving three-carbon compounds (module M00002, complete in this genome):
(1) Glycerone phosphate <=> D-Glyceraldehyde 3-phosphate. D-Glyceraldehyde 3-phosphate <=> Glycerone phosphate (R01015, EC 5.3.1.1). Catalysed by triosephosphate isomerase (TIM): tpiA (PSCI_2747).
(2) D-Glyceraldehyde 3-phosphate <=> 3-Phospho-D-glyceroyl phosphate. D-Glyceraldehyde 3-phosphate + Orthophosphate + NAD+ <=> 3-Phospho-D-glyceroyl phosphate + NADH + H+ (R01061, EC 1.2.1.12). Catalysed by glyceraldehyde 3-phosphate dehydrogenase (phosphorylating): PSCI_0682, PSCI_3764.
(3) 3-Phospho-D-glyceroyl phosphate <=> 3-Phospho-D-glycerate. ATP + 3-Phospho-D-glycerate <=> ADP + 3-Phospho-D-glyceroyl phosphate (R01512, EC 2.7.2.3). Catalysed by phosphoglycerate kinase: pgk (PSCI_2131).
(4) 3-Phospho-D-glycerate <=> 2-Phospho-D-glycerate. 2-Phospho-D-glycerate <=> 3-Phospho-D-glycerate (R01518, EC 5.4.2.12). Catalysed by 2,3-bisphosphoglycerate-independent phosphoglycerate mutase: PSCI_1328.
(5) 2-Phospho-D-glycerate <=> Phosphoenolpyruvate. 2-Phospho-D-glycerate <=> Phosphoenolpyruvate + H2O (R00658, EC 4.2.1.11). Catalysed by enolase 1/2/3: PSCI_3172.
(6) Phosphoenolpyruvate => Pyruvate. ATP + Pyruvate <=> ADP + Phosphoenolpyruvate (R00200, EC 2.7.1.40). Catalysed by pyruvate kinase: PSCI_2929.

Threonine biosynthesis, aspartate => homoserine => threonine (module M00018, complete in this genome):
(1) L-Aspartate => 4-Phospho-L-aspartate. Reaction R00480 (PSCI_0156), as in step 1 of module M00016.
(2) 4-Phospho-L-aspartate => L-Aspartate 4-semialdehyde. Reaction R02291 (PSCI_3814), as in step 2 of module M00016.
(3) L-Aspartate 4-semialdehyde => L-Homoserine. L-Homoserine + NAD+ <=> L-Aspartate 4-semialdehyde + NADH + H+ (R01773, EC 1.1.1.3). Catalysed by homoserine dehydrogenase: PSCI_0093. Alternatively: L-Homoserine + NADP+ <=> L-Aspartate 4-semialdehyde + NADPH + H+ (R01775, EC 1.1.1.3). Catalysed by homoserine dehydrogenase: PSCI_0093.
(4) L-Homoserine => O-Phospho-L-homoserine. ATP + L-Homoserine <=> ADP + O-Phospho-L-homoserine (R01771, EC 2.7.1.39). Catalysed by phosphoserine / homoserine phosphotransferase: thrH (PSCI_4841); homoserine kinase type II: PSCI_1640.
(5) O-Phospho-L-homoserine => L-Threonine. O-Phospho-L-homoserine + H2O <=> L-Threonine + Orthophosphate (R01466, EC 4.2.3.1). Catalysed by threonine synthase: thrC (PSCI_0092).

Pentose phosphate pathway, non-oxidative phase, fructose-6P => ribose-5P (module M00007, complete in this genome):
(1) D-Fructose 6-phosphate + D-Glyceraldehyde 3-phosphate <=> D-Erythrose 4-phosphate + D-Xylulose 5-phosphate (R01067, EC 2.2.1.1). Catalysed by transketolase: PSCI_2129, PSCI_4918, PSCI_4919.
(2) D-Erythrose 4-phosphate + D-Fructose 6-phosphate <=> Sedoheptulose 7-phosphate + D-Glyceraldehyde 3-phosphate. Sedoheptulose 7-phosphate + D-Glyceraldehyde 3-phosphate <=> D-Erythrose 4-phosphate + D-Fructose 6-phosphate (R08575, EC 2.2.1.2). Catalysed by transaldolase: PSCI_3783.
(3) Sedoheptulose 7-phosphate + D-Glyceraldehyde 3-phosphate <=> D-Ribose 5-phosphate + D-Xylulose 5-phosphate (R01641, EC 2.2.1.1). Catalysed by transketolase: PSCI_2129, PSCI_4918, PSCI_4919.
(4) D-Xylulose 5-phosphate <=> D-Ribulose 5-phosphate. D-Ribulose 5-phosphate <=> D-Xylulose 5-phosphate (R01529, EC 5.1.3.1). Catalysed by ribulose-phosphate 3-epimerase: PSCI_1225.
(5) D-Ribulose 5-phosphate <=> D-Ribose 5-phosphate. D-Ribose 5-phosphate <=> D-Ribulose 5-phosphate (R01056, EC 5.3.1.6). Catalysed by ribose 5-phosphate isomerase A: PSCI_1969.

Serine biosynthesis, glycerate-3P => serine (module M00020, complete in this genome):
(1) 3-Phospho-D-glycerate <=> 3-Phosphonooxypyruvate. 3-Phospho-D-glycerate + NAD+ <=> 3-Phosphonooxypyruvate + NADH + H+ (R01513, EC 1.1.1.95). Catalysed by D-3-phosphoglycerate dehydrogenase / 2-oxoglutarate reductase: serA2 (PSCI_1784), PSCI_1964, PSCI_4467, PSCI_5122.
(2) 3-Phosphonooxypyruvate <=> O-Phospho-L-serine. O-Phospho-L-serine + 2-Oxoglutarate <=> 3-Phosphonooxypyruvate + L-Glutamate (R04173, EC 2.6.1.52). Catalysed by phosphoserine aminotransferase: serC (PSCI_0347).
(3) O-Phospho-L-serine => L-Serine. O-Phospho-L-serine + H2O <=> L-Serine + Orthophosphate (R00582, EC 3.1.3.3). Catalysed by phosphoserine phosphatase: PSCI_2347; phosphoserine / homoserine phosphotransferase: thrH.

Phenylalanine biosynthesis, chorismate => phenylpyruvate => phenylalanine (module M00024, complete in this genome):
(1) Chorismate <=> Prephenate (R01715, EC 5.4.99.5). Catalysed by chorismate mutase / prephenate dehydratase: PSCI_0346.
(2) Prephenate => Phenylpyruvate. Prephenate <=> Phenylpyruvate + H2O + CO2 (R01373, EC 4.2.1.51, 4.2.1.91). Catalysed by cyclohexadienyl dehydratase: PSCI_0626; chorismate mutase / prephenate dehydratase: PSCI_0346.
(3) Phenylpyruvate => L-Phenylalanine. L-Phenylalanine + 2-Oxoglutarate <=> Phenylpyruvate + L-Glutamate (R00694, EC 2.6.1.1, 2.6.1.57, 2.6.1.9). Catalysed by aspartate aminotransferase: PSCI_0119, PSCI_4456, aata3 (PSCI_4985); histidinol-phosphate aminotransferase: PSCI_2827; aromatic-amino-acid transaminase: PSCI_1339, PSCI_3803.

Tyrosine biosynthesis, chorismate => arogenate => tyrosine (module M00040, complete in this genome):
(1) Chorismate => Prephenate. Reaction R01715 (PSCI_0346), as in step 1 of module M00024.
(2) Prephenate => L-Arogenate. Oxaloacetate + L-Arogenate <=> L-Aspartate + Prephenate (R01731, EC 2.6.1.57). Catalysed by aromatic-amino-acid transaminase: PSCI_1339, PSCI_3803.
(3) L-Arogenate => L-Tyrosine. L-Arogenate + NAD+ <=> L-Tyrosine + CO2 + NADH + H+ (R00732, EC 1.3.1.43). Catalysed by cyclohexadieny/prephenate dehydrogenase / 3-phosphoshikimate 1-carboxyvinyltransferase: PSCI_0345.

Citrate cycle, first carbon oxidation, oxaloacetate => 2-oxoglutarate (module M00010, complete in this genome):
(1) Oxaloacetate + Acetyl-CoA => Citrate. Citrate + CoA <=> Acetyl-CoA + H2O + Oxaloacetate (R00351, EC 2.3.3.1, 2.3.3.5). Catalysed by citrate synthase: gltA (PSCI_3832); 2-methylcitrate synthase: PSCI_4834.
(2) Citrate => Isocitrate. Citrate <=> cis-Aconitate + H2O (R01325, EC 4.2.1.3). Catalysed by aconitate hydratase: acnA (PSCI_3669); aconitate hydratase 2 / 2-methylisocitrate dehydratase: PSCI_5519. Then: Isocitrate <=> cis-Aconitate + H2O (R01900, EC 4.2.1.3). Catalysed by aconitate hydratase: acnA; aconitate hydratase 2 / 2-methylisocitrate dehydratase: PSCI_5519. Alternatively: Citrate <=> Isocitrate (R01324, EC 4.2.1.3). Catalysed by aconitate hydratase: acnA; aconitate hydratase 2 / 2-methylisocitrate dehydratase: PSCI_5519.
(3) Isocitrate => 2-Oxoglutarate. Isocitrate + NADP+ <=> Oxalosuccinate + NADPH + H+ (R01899, EC 1.1.1.42). Catalysed by isocitrate dehydrogenase: icd (PSCI_5413), icd (PSCI_5414). Then: Oxalosuccinate <=> 2-Oxoglutarate + CO2 (R00268, EC 1.1.1.42). Catalysed by isocitrate dehydrogenase: icd. Alternatively: Isocitrate + NADP+ <=> 2-Oxoglutarate + CO2 + NADPH + H+ (R00267, EC 1.1.1.42). Catalysed by isocitrate dehydrogenase: icd.

Proline biosynthesis, glutamate => proline (module M00015, complete in this genome):
(1) L-Glutamate => L-Glutamyl 5-phosphate. ATP + L-Glutamate <=> ADP + L-Glutamyl 5-phosphate (R00239, EC 2.7.2.11). Catalysed by glutamate 5-kinase: PSCI_1027.
(2) L-Glutamyl 5-phosphate => L-Glutamate 5-semialdehyde. L-Glutamate 5-semialdehyde + Orthophosphate + NADP+ <=> L-Glutamyl 5-phosphate + NADPH + H+ (R03313, EC 1.2.1.41). Catalysed by glutamate-5-semialdehyde dehydrogenase: proA (PSCI_2570).
(3) L-Glutamate 5-semialdehyde => (S)-1-Pyrroline-5-carboxylate. L-Glutamate 5-semialdehyde <=> (S)-1-Pyrroline-5-carboxylate + H2O (R03314). Non-enzymatic.
(4) (S)-1-Pyrroline-5-carboxylate => L-Proline. L-Proline + NADP+ <=> (S)-1-Pyrroline-5-carboxylate + NADPH + H+ (R01251, EC 1.5.1.2). Catalysed by pyrroline-5-carboxylate reductase: proC_2 (PSCI_0916), PSCI_2003.

Arginine biosynthesis, ornithine => arginine (module M00844, complete in this genome):
(1) Carbamoyl phosphate + L-Ornithine => L-Citrulline. Carbamoyl phosphate + L-Ornithine <=> Orthophosphate + L-Citrulline (R01398, EC 2.1.3.3). Catalysed by ornithine carbamoyltransferase: PSCI_0496.
(2) L-Citrulline + L-Aspartate => N-(L-Arginino)succinate. ATP + L-Citrulline + L-Aspartate <=> AMP + Diphosphate + N-(L-Arginino)succinate (R01954, EC 6.3.4.5). Catalysed by argininosuccinate synthase: PSCI_0488, argG2 (PSCI_1789).
(3) N-(L-Arginino)succinate => L-Arginine + Fumarate. N-(L-Arginino)succinate <=> Fumarate + L-Arginine (R01086, EC 4.3.2.1). Catalysed by argininosuccinate lyase: PSCI_1492.

Cysteine biosynthesis, serine => cysteine (module M00021, complete in this genome):
(1) L-Serine => O-Acetyl-L-serine. L-Serine + Acetyl-CoA <=> O-Acetyl-L-serine + CoA (R00586, EC 2.3.1.30). Catalysed by serine O-acetyltransferase: PSCI_0569, PSCI_2090.
(2) O-Acetyl-L-serine + Hydrogen sulfide => L-Cysteine. O-Acetyl-L-serine + Hydrogen sulfide <=> L-Cysteine + Acetate (R00897, EC 2.5.1.47). Catalysed by cysteine synthase: PSCI_3312.

Methionine biosynthesis, aspartate => homoserine => methionine (module M00017, partly present):
(1) L-Aspartate => 4-Phospho-L-aspartate. Reaction R00480 (PSCI_0156), as in step 1 of module M00016.
(2) 4-Phospho-L-aspartate => L-Aspartate 4-semialdehyde. Reaction R02291 (PSCI_3814), as in step 2 of module M00016.
(3) L-Aspartate 4-semialdehyde => L-Homoserine. Reaction R01773 (PSCI_0093), as in step 3 of module M00018. Alternatively: Reaction R01775 (PSCI_0093), as in step 3 of module M00018.
(4) L-Homoserine => O-Succinyl-L-homoserine. Succinyl-CoA + L-Homoserine <=> CoA + O-Succinyl-L-homoserine (R01777, EC 2.3.1.46). Catalysed by homoserine O-acetyltransferase/O-succinyltransferase: metX (PSCI_2001).
(5) O-Succinyl-L-homoserine => L-Cystathionine. Reaction R03260. No gene is listed for this step.
(6) From the product of step 3: L-Homoserine => O-Phospho-L-homoserine. Reaction R01771 (thrH, PSCI_1640), as in step 4 of module M00018.
(7) O-Phospho-L-homoserine => L-Cystathionine. Reaction R13363. No gene is listed for this step.
(8) L-Cystathionine => L-Homocysteine. L-Cystathionine + H2O <=> L-Homocysteine + Ammonia + Pyruvate (R01286, EC 4.4.1.13). Catalysed by cysteine-S-conjugate beta-lyase: PSCI_1127.
(9) L-Homocysteine => L-Methionine. 5-Methyltetrahydrofolate + L-Homocysteine <=> Tetrahydrofolate + L-Methionine (R00946, EC 2.1.1.13). Catalysed by 5-methyltetrahydrofolate--homocysteine methyltransferase: metH (PSCI_4329). Alternatively: 5-Methyltetrahydropteroyltri-L-glutamate + L-Homocysteine <=> Tetrahydropteroyltri-L-glutamate + L-Methionine (R04405, EC 2.1.1.14). Catalysed by 5-methyltetrahydropteroyltriglutamate--homocysteine methyltransferase: PSCI_4762, PSCI_5218.

Tyrosine biosynthesis, chorismate => HPP => tyrosine (module M00025, partly present):
(1) Chorismate => Prephenate. Reaction R01715 (PSCI_0346), as in step 1 of module M00024.
(2) Prephenate => 3-(4-Hydroxyphenyl)pyruvate. Prephenate + NAD+ <=> 3-(4-Hydroxyphenyl)pyruvate + CO2 + NADH + H+ (R01728, EC 1.3.1.12). Catalysed by cyclohexadieny/prephenate dehydrogenase / 3-phosphoshikimate 1-carboxyvinyltransferase: PSCI_0345.
(3) 3-(4-Hydroxyphenyl)pyruvate => L-Tyrosine. L-Tyrosine + 2-Oxoglutarate <=> 3-(4-Hydroxyphenyl)pyruvate + L-Glutamate (R00734, EC 2.6.1.1, 2.6.1.57, 2.6.1.9). Catalysed by aspartate aminotransferase: PSCI_0119, PSCI_4456, aata3; histidinol-phosphate aminotransferase: PSCI_2827; aromatic-amino-acid transaminase: PSCI_1339, PSCI_3803.

Isoleucine biosynthesis, pyruvate => 2-oxobutanoate (module M00535, partly present):
(1) Pyruvate => (R)-2-Methylmalate. Reaction R07399. No gene is listed for this step.
(2) (R)-2-Methylmalate => 2-Methylmaleate. (R)-2-Methylmalate <=> 2-Methylmaleate + H2O (R03896, EC 4.2.1.35). Catalysed by 3-isopropylmalate/(R)-2-methylmalate dehydratase large subunit: PSCI_3810; 3-isopropylmalate/(R)-2-methylmalate dehydratase small subunit: leuD (PSCI_3811).
(3) 2-Methylmaleate => D-erythro-3-Methylmalate. 2-Methylmaleate + H2O <=> D-erythro-3-Methylmalate (R03898, EC 4.2.1.35). Catalysed by 3-isopropylmalate/(R)-2-methylmalate dehydratase large subunit: PSCI_3810; 3-isopropylmalate/(R)-2-methylmalate dehydratase small subunit: leuD.
(4) D-erythro-3-Methylmalate => 2-Oxobutanoate. 2-Oxobutanoate + CO2 + NADH + H+ <=> D-erythro-3-Methylmalate + NAD+ (R00994, EC 1.1.1.85). Catalysed by 3-isopropylmalate dehydrogenase: PSCI_3813.

Further reactions:
- N-Acetyl-L-citrulline => L-Citrulline. N-Acetyl-L-citrulline + H2O <=> Acetate + L-Citrulline (R09107, EC 3.5.1.16). Catalysed by acetylornithine deacetylase: PSCI_1428.
- L-Threonine => 2-Oxobutanoate. L-Threonine <=> 2-Oxobutanoate + Ammonia (R00996, EC 4.3.1.19). Catalysed by threonine dehydratase: PSCI_1970, ilvA1 (PSCI_5560).
- L-Methionine => S-Adenosyl-L-methionine. Orthophosphate + Diphosphate + S-Adenosyl-L-methionine <=> ATP + L-Methionine + H2O (R00177, EC 2.5.1.6). Catalysed by S-adenosylmethionine synthetase: PSCI_2127.
- D-Fructose 1,6-bisphosphate <=> D-Glyceraldehyde 3-phosphate. D-Fructose 1,6-bisphosphate <=> Glycerone phosphate + D-Glyceraldehyde 3-phosphate (R01068, EC 4.1.2.13). Catalysed by fructose-bisphosphate aldolase, class II: PSCI_2135.
- L-Arogenate => L-Phenylalanine. L-Arogenate <=> L-Phenylalanine + H2O + CO2 (R00691, EC 4.2.1.51, 4.2.1.91). Catalysed by cyclohexadienyl dehydratase: PSCI_0626; chorismate mutase / prephenate dehydratase: PSCI_0346.
- D-Ribose 5-phosphate => 5-Phospho-alpha-D-ribose 1-diphosphate. ATP + D-Ribose 5-phosphate <=> AMP + 5-Phospho-alpha-D-ribose 1-diphosphate (R01049, EC 2.7.6.1). Catalysed by ribose-phosphate pyrophosphokinase: PSCI_0832.
- L-Aspartate 4-semialdehyde => L-2,4-Diaminobutanoate. L-Glutamate + L-Aspartate 4-semialdehyde <=> 2-Oxoglutarate + L-2,4-Diaminobutanoate (R06977, EC 2.6.1.76). Catalysed by diaminobutyrate-2-oxoglutarate transaminase: PSCI_2662.
- Pyruvate => Oxaloacetate. ATP + Pyruvate + HCO3- <=> ADP + Orthophosphate + Oxaloacetate (R00344, EC 6.4.1.1). Catalysed by pyruvate carboxylase subunit A: PSCI_1832; pyruvate carboxylase subunit B: PSCI_1833.
- 3-Methyl-2-oxobutanoic acid => alpha-Isopropylmalate. alpha-Isopropylmalate + CoA <=> Acetyl-CoA + 3-Methyl-2-oxobutanoic acid + H2O (R01213, EC 2.3.3.13). Catalysed by 2-isopropylmalate synthase: PSCI_0547.
- alpha-Isopropylmalate => (2R,3S)-3-Isopropylmalate. (2R,3S)-3-Isopropylmalate <=> alpha-Isopropylmalate (R10170, EC 4.2.1.33). Catalysed by 3-isopropylmalate/(R)-2-methylmalate dehydratase large subunit: PSCI_3810; 3-isopropylmalate/(R)-2-methylmalate dehydratase small subunit: leuD.
- (2R,3S)-3-Isopropylmalate => 4-Methyl-2-oxopentanoate. (2R,3S)-3-Isopropylmalate + NAD+ <=> 4-Methyl-2-oxopentanoate + CO2 + NADH + H+ (R10052, EC 1.1.1.85). Catalysed by 3-isopropylmalate dehydrogenase: PSCI_3813.
- L-Aspartate <=> Oxaloacetate. L-Aspartate + 2-Oxoglutarate <=> Oxaloacetate + L-Glutamate (R00355, EC 2.6.1.1). Catalysed by aspartate aminotransferase: PSCI_0119, PSCI_4456, aata3.
- L-Aspartate => L-Asparagine. ATP + L-Aspartate + L-Glutamine + H2O <=> AMP + Diphosphate + L-Asparagine + L-Glutamate (R00578, EC 6.3.5.4). Catalysed by asparagine synthase (glutamine-hydrolysing): PSCI_0046, asnB_2 (PSCI_1387), PSCI_2875.
- L-Glutamate => L-Glutamine. ATP + L-Glutamate + Ammonia <=> ADP + Orthophosphate + L-Glutamine (R00253, EC 6.3.1.2). Catalysed by glutamine synthetase: PSCI_2042, PSCI_2043, PSCI_2157, PSCI_2654, PSCI_3433, PSCI_4790.
- L-Glutamine => L-Glutamate. 2 L-Glutamate + NADP+ <=> L-Glutamine + 2-Oxoglutarate + NADPH + H+ (R00114, EC 1.4.1.13). Catalysed by glutamate synthase (NADPH) large chain: gltB (PSCI_2238); glutamate synthase (NADPH) small chain: gltD (PSCI_2239).
- L-Threonine <=> Glycine. L-Threonine <=> Glycine + Acetaldehyde (R00751, EC 4.1.2.48). Catalysed by threonine aldolase: ltaE (PSCI_2094).
- Glycine <=> L-Serine. 5,10-Methylenetetrahydrofolate + Glycine + H2O <=> Tetrahydrofolate + L-Serine (R00945, EC 2.1.2.1). Catalysed by glycine hydroxymethyltransferase: glyA (PSCI_1044), PSCI_1318, PSCI_4491.
- L-Serine => Pyruvate. L-Serine <=> Pyruvate + Ammonia (R00220, EC 4.3.1.17, 4.3.1.19). Catalysed by L-serine dehydratase: PSCI_0143, PSCI_2300; threonine dehydratase: PSCI_1970, ilvA1.
- 2-Oxoglutarate <=> L-Glutamate. L-Alanine + 2-Oxoglutarate <=> Pyruvate + L-Glutamate (R00258, EC 2.6.1.2). Catalysed by alanine-synthesizing transaminase: PSCI_0318.
- (S)-1-Pyrroline-5-carboxylate => L-Proline. L-Proline + NAD+ <=> (S)-1-Pyrroline-5-carboxylate + NADH + H+ (R01248, EC 1.5.1.2). Catalysed by pyrroline-5-carboxylate reductase: proC_2, PSCI_2003.
- O-Phospho-L-serine => L-Cysteine. O-Phospho-L-serine + Hydrogen sulfide <=> L-Cysteine + Orthophosphate (R07274, EC 2.5.1.47). Catalysed by cysteine synthase: PSCI_3312.
- O-Acetyl-L-serine => S-Sulfo-L-cysteine. O-Acetyl-L-serine + Thiosulfate <=> S-Sulfo-L-cysteine + Acetate (R03132, EC 2.5.1.144). Catalysed by S-sulfo-L-cysteine synthase (O-acetyl-L-serine-dependent): cysM (PSCI_0398).
- L-Histidinol => L-Histidine. L-Histidinol + 2 NAD+ + H2O <=> L-Histidine + 2 NADH + 2 H+ (R01158, EC 1.1.1.23). Catalysed by histidinol dehydrogenase: hisD.
- L-Leucine <=> 4-Methyl-2-oxopentanoate. L-Leucine + 2-Oxoglutarate <=> 4-Methyl-2-oxopentanoate + L-Glutamate (R01090, EC 2.6.1.42). Catalysed by branched-chain amino acid aminotransferase: PSCI_0641.

Modules complete in this genome:
- Valine/isoleucine biosynthesis, pyruvate => valine / 2-oxobutanoate => isoleucine (M00019)
- Serine biosynthesis, glycerate-3P => serine (M00020)
- Cysteine biosynthesis, serine => cysteine (M00021)
- Shikimate pathway, phosphoenolpyruvate + erythrose-4P => chorismate (M00022)
- Tryptophan biosynthesis, chorismate => tryptophan (M00023)
- Phenylalanine biosynthesis, chorismate => phenylpyruvate => phenylalanine (M00024)
- Histidine biosynthesis, PRPP => histidine (M00026)
- Ornithine biosynthesis, glutamate => ornithine (M00028)
- Tyrosine biosynthesis, chorismate => arogenate => tyrosine (M00040)
- Citrate cycle, first carbon oxidation, oxaloacetate => 2-oxoglutarate (M00010)
- Glycolysis, core module involving three-carbon compounds (M00002)
- PRPP biosynthesis, ribose-5P => PRPP (M00005)
- Pentose phosphate pathway, non-oxidative phase, fructose-6P => ribose-5P (M00007)
- Proline biosynthesis, glutamate => proline (M00015)
- Lysine biosynthesis, succinyl-DAP pathway, aspartate => lysine (M00016)
- Threonine biosynthesis, aspartate => homoserine => threonine (M00018)
- Isoleucine biosynthesis, threonine => 2-oxobutanoate => isoleucine (M00570)
- Leucine biosynthesis, 2-oxoisovalerate => 2-oxoisocaproate (M00432)
- Arginine biosynthesis, ornithine => arginine (M00844)
